Pathway: Pinene, camphor and geraniol degradation - Enterobacter hormaechei CAV1176
KEGG pathway ehm00907
Organism: Enterobacter hormaechei CAV1176 (Prokaryotes > Bacteria > Enterobacteria > Enterobacter)
The steps and any description are KEGG's general ones. This genome's genes are matched to them by orthology.
Class: Metabolism > Metabolism of terpenoids and polyketides

Reactions
- Geraniol => Geranial. Geraniol + NADP+ <=> Geranial + NADPH + H+ (R03581, EC 1.1.1.183). Catalysed by alcohol/geraniol dehydrogenase (NADP+): AB284_05250.
- 7-Methyl-3-oxo-6-octenoyl-CoA => 5-Methylhex-4-enoyl-CoA. 7-Methyl-3-oxo-6-octenoyl-CoA + CoA <=> 5-Methylhex-4-enoyl-CoA + Acetyl-CoA (R08091, EC 2.3.1.16). Catalysed by acetyl-CoA acyltransferase: fadA (AB284_03015), fadI (AB284_09810).
- (2E)-5-Methylhexa-2,4-dienoyl-CoA => 3-Hydroxy-5-methylhex-4-enoyl-CoA. (2E)-5-Methylhexa-2,4-dienoyl-CoA + H2O <=> 3-Hydroxy-5-methylhex-4-enoyl-CoA (R08093, EC 4.2.1.17). Catalysed by enoyl-CoA hydratase: AB284_14730; 3-hydroxyacyl-CoA dehydrogenase / enoyl-CoA hydratase / 3-hydroxybutyryl-CoA epimerase: fadJ (AB284_09815); 3-hydroxyacyl-CoA dehydrogenase / enoyl-CoA hydratase / 3-hydroxybutyryl-CoA epimerase / enoyl-CoA isomerase: fadB (AB284_03020).
- 3-Hydroxy-5-methylhex-4-enoyl-CoA => 5-Methyl-3-oxo-4-hexenoyl-CoA. 3-Hydroxy-5-methylhex-4-enoyl-CoA + NAD+ <=> 5-Methyl-3-oxo-4-hexenoyl-CoA + NADH + H+ (R08094, EC 1.1.1.35). Catalysed by 3-hydroxyacyl-CoA dehydrogenase / enoyl-CoA hydratase / 3-hydroxybutyryl-CoA epimerase: fadJ; 3-hydroxyacyl-CoA dehydrogenase / enoyl-CoA hydratase / 3-hydroxybutyryl-CoA epimerase / enoyl-CoA isomerase: fadB.
- 5-Methyl-3-oxo-4-hexenoyl-CoA => 3-Methylcrotonyl-CoA. 5-Methyl-3-oxo-4-hexenoyl-CoA + CoA <=> 3-Methylcrotonyl-CoA + Acetyl-CoA (R08095, EC 2.3.1.16). Catalysed by acetyl-CoA acyltransferase: fadA, fadI.
- cis-2-Methyl-5-isopropylhexa-2,5-dienoyl-CoA => 3-Hydroxy-2,6-dimethyl-5-methylene-heptanoyl-CoA. cis-2-Methyl-5-isopropylhexa-2,5-dienoyl-CoA + H2O <=> 3-Hydroxy-2,6-dimethyl-5-methylene-heptanoyl-CoA (R06411, EC 4.2.1.17). Catalysed by enoyl-CoA hydratase: AB284_14730; 3-hydroxyacyl-CoA dehydrogenase / enoyl-CoA hydratase / 3-hydroxybutyryl-CoA epimerase: fadJ; 3-hydroxyacyl-CoA dehydrogenase / enoyl-CoA hydratase / 3-hydroxybutyryl-CoA epimerase / enoyl-CoA isomerase: fadB.
- trans-2-Methyl-5-isopropylhexa-2,5-dienoyl-CoA => 3-Hydroxy-2,6-dimethyl-5-methylene-heptanoyl-CoA. trans-2-Methyl-5-isopropylhexa-2,5-dienoyl-CoA + H2O <=> 3-Hydroxy-2,6-dimethyl-5-methylene-heptanoyl-CoA (R06412, EC 4.2.1.17). Catalysed by enoyl-CoA hydratase: AB284_14730; 3-hydroxyacyl-CoA dehydrogenase / enoyl-CoA hydratase / 3-hydroxybutyryl-CoA epimerase: fadJ; 3-hydroxyacyl-CoA dehydrogenase / enoyl-CoA hydratase / 3-hydroxybutyryl-CoA epimerase / enoyl-CoA isomerase: fadB.
- Nerol => cis-Citral. Nerol + NADP+ <=> cis-Citral + NADPH + H+ (R08083, EC 1.1.1.183). Catalysed by alcohol/geraniol dehydrogenase (NADP+): AB284_05250.
